Organism: Homo sapiens
Category: Metabolic

## Description
A triglyceride (TG, triacylglycerol, TAG, or triacylglyceride) is an ester derived from glycerol and three fatty acids. Triglycerides are the main constituents of body fat in humans and other animals, as well as vegetable fat. They are also present in the blood to enable the bidirectional transference of adipose fat and blood glucose from the liver, and are a major component of human skin oils. (Wikipedia) De novo biosynthesis of triglycerides is also known as the phosphatidic acid pathway, and it is mainly associated with the liver and adipose tissue. All membrane-localized enzymes are coloured dark green in the image. First, dihydroxyacetone phosphate (or glycerone phosphate) from glycolysis is used by the cytosolic enzyme glycerol-3-phosphate dehydrogenase [NAD(+)] to synthesize sn-glycerol 3-phosphate. Second, the mitochondrial outer membrane enzyme glycerol-3-phosphate acyltransferase esterifies an acyl-group to the sn-1 position of sn-glycerol 3-phosphate to form 1-acyl-sn-glycerol 3-phosphate (lysophosphatidic acid or LPA). The next three steps are localized to the endoplasmic reticulum membrane. The enzyme 1-acyl-sn-glycerol-3-phosphate acyltransferase converts LPA into phosphatidic acid (1,2-diacyl-sn-glycerol 3-phosphate) by esterifying an acyl-group to the sn-2 position of the glycerol backbone. Next, magnesium-dependent phosphatidate phosphatase catalyzes the conversion of phosphatidic acid into diacylglycerol. Last, the enzyme diacylglycerol O-acyltransferase synthesizes triacylglycerol from diacylglycerol and a fatty acyl-CoA.

## Proteins
Glycerol-3-phosphate acyltransferase 1, mitochondrial (GPAM, Q9HCL2); Glycerol-3-phosphate dehydrogenase [NAD(+)], cytoplasmic (GPD1, P21695); 1-acyl-sn-glycerol-3-phosphate acyltransferase alpha (AGPAT1, Q99943); Diacylglycerol O-acyltransferase 1 (DGAT1, O75907); Phosphatidate phosphatase LPIN1 (LPIN1, Q14693)

## Metabolites
Coenzyme A; DG(18:0/14:1(9Z)/0:0); Dihydroxyacetone phosphate; Eicosapentaenoyl-CoA; Glycerol 3-phosphate; Hydrogen Ion; LPA(18:0/0:0); Myristoleoyl-CoA; NAD; NADH; PA(18:0/14:1(9Z)); Phosphate; Stearoyl-CoA; TG(18:0/14:1(9Z)/20:5(5Z,8Z,11Z,14Z,17Z)); Water

## Reactions and transport
1. NADH + Dihydroxyacetone phosphate + Hydrogen Ion => NAD + Glycerol 3-phosphate; catalyst: Glycerol-3-phosphate dehydrogenase [NAD(+)], cytoplasmic (GPD1)
2. Stearoyl-CoA + Glycerol 3-phosphate => Coenzyme A + LPA(18:0/0:0); catalyst: Glycerol-3-phosphate acyltransferase 1, mitochondrial (GPAM)
3. LPA(18:0/0:0) + Myristoleoyl-CoA => Coenzyme A + PA(18:0/14:1(9Z)); catalyst: 1-acyl-sn-glycerol-3-phosphate acyltransferase alpha (AGPAT1)
4. Water + PA(18:0/14:1(9Z)) => DG(18:0/14:1(9Z)/0:0) + Phosphate; catalyst: Phosphatidate phosphatase LPIN1 (LPIN1)
5. Eicosapentaenoyl-CoA + DG(18:0/14:1(9Z)/0:0) => Coenzyme A + TG(18:0/14:1(9Z)/20:5(5Z,8Z,11Z,14Z,17Z)); catalyst: Diacylglycerol O-acyltransferase 1 (DGAT1)

## Linked pathways
Glycolysis via Dihydroxyacetone phosphate

## References
PMID 18238778, PMID 21873652, PMID 16214399, PMID 8944226, PMID 24549054, PMID 7772607, PMID 14702039, PMID 17974005

Pathway: De Novo Triacylglycerol Biosynthesis TG(18:0/14:1(9Z)/20:5(5Z,8Z,11Z,14Z,17Z)) (SMP0018416, PW019291)